One subsystem of Path2Models BMID000000140746, a genome-scale metabolic model of Citrobacter rodentium (strain ICC168): 5 reactions and 3 genes.
The model assigns no subsystems; reactions are grouped by the KEGG pathway of their KEGG reaction, so a group may be only a fragment of its pathway. Arrows are two-way because the pipeline did not curate directions.

1. Donor:hydrogen-peroxide oxidoreductase, EC 1.11.1.21, 1.11.1.7
   4-hydroxycinnamyl alcohol <=> p-hydroxyphenyl lignin  (intracellular)
   Genes: ROD_38001

2. Donor:hydrogen-peroxide oxidoreductase, EC 1.11.1.21, 1.11.1.7
   coniferol <=> guaiacyl lignin  (intracellular)
   Genes: ROD_38001

3. Donor:hydrogen-peroxide oxidoreductase, EC 1.11.1.21, 1.11.1.7
   sinapyl alcohol <=> syringal lignin  (intracellular)
   Genes: ROD_38001

4. beta-D-Glucosyl-2-coumarinate glucohydrolase, EC 3.2.1.21
   H2O + cis-beta-D-glucosyl-2-hydroxycinnamate <=> cis-2-coumarate + D-glucopyranose  (intracellular)
   Genes: ROD_13571 or ROD_22511

5. R04999
   H2O + coumarin <=> H(+) + cis-2-coumarate  (intracellular)

Genes: ROD_38001, ROD_13571, ROD_22511

Subsystem: Phenylpropanoid biosynthesis